One subsystem of iGint (maureencarey/paradigm), a genome-scale metabolic model of an organism or community that the file does not name: 72 reactions and 168 genes.
The model file names no subsystems; reactions are grouped by the subsystem or pathway that their identifiers have in BiGG, VMH, KEGG or MetaCyc, so a group may be only a fragment of its pathway.

1. 5'-nucleotidase (AMP), EC 3.1.3.5
   AMP + H2O → Adenosine + Phosphate  (cytoplasm)

2. Adenosine kinase, EC 2.7.1.74, 2.7.1.20
   Adenosine + ATP → ADP + AMP + H+  (cytoplasm)

3. Purine-nucleoside phosphorylase (Adenosine), EC 2.4.2.1
   Adenosine + Phosphate → Adenine + Alpha-D-Ribose 1-phosphate  (cytoplasm)

4. Adenine phosphoribosyltransferase, EC 2.4.2.8, 2.4.2.7
   Adenine + 5-Phospho-alpha-D-ribose 1-diphosphate → AMP + Diphosphate  (cytoplasm)

5. Peroxyaminoacrylate reductase
   Nicotinamide adenine dinucleotide - reduced + Peroxyaminoacrylate → 3-Aminoacrylate + H2O + Nicotinamide adenine dinucleotide  (cytoplasm)

6. Ribonucleoside-diphosphate reductase (ADP) (glutaredoxin)
   ADP + Glutaredoxin (reduced) → DADP + Glutaredoxin (oxidized) + H2O  (cytoplasm)

7. Nucleoside-diphosphate kinase (ATP:dADP), EC 2.7.4.6
   ATP + DADP → ADP + DATP  (cytoplasm)

8. Ribonucleoside-diphosphate reductase (GDP) (glutaredoxin)
   GDP + Glutaredoxin (reduced) → DGDP + Glutaredoxin (oxidized) + H2O  (cytoplasm)

9. Nucleoside-diphosphate kinase (ATP:dGDP), EC 2.7.4.6
   ATP + DGDP → ADP + DGTP  (cytoplasm)

10. Nucleoside triphosphate pyrophosphorylase (dgtp), EC 3.6.1.-, 3.6.1.19, 3.6.1.9
   DGTP + H2O → DGMP + H+ + Diphosphate  (cytoplasm)

11. 5'-nucleotidase (dGMP), EC 3.1.3.5, 3.1.3.89
   DGMP + H2O → Deoxyguanosine + Phosphate  (cytoplasm)

12. Purine-nucleoside phosphorylase (Deoxyguanosine), EC 2.4.2.4, 2.4.2.1
   Deoxyguanosine + Phosphate → 2-Deoxy-D-ribose 1-phosphate + Guanine  (cytoplasm)

13. Deoxyguanylate kinase (dGMP:ATP), EC 2.7.4.13, 2.7.4.8, 2.7.4.12
   ATP + DGMP → ADP + DGDP  (cytoplasm)

14. Ribonucleoside-diphosphate reductase (UDP) (glutaredoxin)
   Glutaredoxin (reduced) + UDP → DUDP + Glutaredoxin (oxidized) + H2O  (cytoplasm)

15. Nucleoside-diphosphate kinase (ATP:dUDP), EC 2.7.4.6
   ATP + DUDP → ADP + DUTP  (cytoplasm)

16. DUTP diphosphatase, EC 3.6.1.-, 3.6.1.9, 3.6.1.23
   DUTP + H2O → DUMP + H+ + Diphosphate  (cytoplasm)

17. 5'-nucleotidase (dUMP), EC 3.1.3.5, 3.1.3.89
   DUMP + H2O → Deoxyuridine + Phosphate  (cytoplasm)
   Genes: GLP15_432

18. Deoxyuridine phosphorylase, EC 2.4.2.3, 2.4.2.1, 2.4.2.2, 2.4.2.4
   Deoxyuridine + Phosphate → 2-Deoxy-D-ribose 1-phosphate + Uracil  (cytoplasm)

19. Uracil phosphoribosyltransferase, EC 2.4.2.9
   5-Phospho-alpha-D-ribose 1-diphosphate + Uracil → Diphosphate + UMP  (cytoplasm)

20. 5'-nucleotidase (UMP), EC 3.1.3.5
   H2O + UMP → Phosphate + Uridine  (cytoplasm)

21. Uridine kinase  ATPUridine, EC 2.7.1.48, 2.7.1.213
   ATP + Uridine → ADP + H+ + UMP  (cytoplasm)

22. UMP kinase, EC 2.7.4.4, 2.7.4.22, 2.7.4.14
   ATP + UMP → ADP + UDP  (cytoplasm)

23. Uridine kinase (GTP:Uridine), EC 2.7.1.48
   GTP + Uridine → GDP + H+ + UMP  (cytoplasm)

24. Uridylate kinase (dUMP), EC 2.7.4.13, 2.7.4.9, 2.7.4.4
   ATP + DUMP → ADP + DUDP  (cytoplasm)

25. Deoxyadenylate kinase, EC 2.7.4.13, 2.7.4.11, 2.7.4.3
   ATP + DAMP → ADP + DADP  (cytoplasm)

26. Nucleoside triphosphate pyrophosphorylase (ditp), EC 3.6.1.-, 3.6.1.66
   DITP(4-) + H2O → DIMP + H+ + Diphosphate  (cytoplasm)

27. Nucleoside triphosphate pyrophosphorylase (xtp), EC 3.6.1.-, 3.6.1.66
   H2O + XTP → H+ + Diphosphate + Xanthosine 5'-phosphate  (cytoplasm)

28. 5'-nucleotidase (XMP), EC 3.1.3.5
   H2O + Xanthosine 5'-phosphate → Phosphate + Xanthosine  (cytoplasm)

29. Purine-nucleoside phosphorylase (Xanthosine), EC 2.4.2.1, 2.4.2.-
   Phosphate + Xanthosine → Alpha-D-Ribose 1-phosphate + Xanthine  (cytoplasm)

30. Xanthosine hydrolase, EC 3.2.2.1
   H2O + Xanthosine → D-Ribose + Xanthine  (cytoplasm)
   Genes: GLP15_858

31. Purine-nucleoside phosphorylase (Deoxyinosine), EC 2.4.2.4, 2.4.2.1
   Deoxyinosine + Phosphate → 2-Deoxy-D-ribose 1-phosphate + Hypoxanthine  (cytoplasm)

32. Adentylate kinase (GTP), EC 2.7.4.10, 2.7.4.4
   AMP + GTP → ADP + GDP  (cytoplasm)

33. Ap4A synthetase, EC 2.7.7
   2 ATP + H+ → P1,P4-Bis(5'-adenosyl) tetraphosphate + Diphosphate  (cytoplasm)

34. Cytosine deaminase, EC 3.5.4.1
   Cytosine + H2O + H+ → Ammonium + Uracil  (cytoplasm)

35. Malonic semialdehyde reductase, EC 1.1.1.-, 1.1.1.298
   H+ + Malonate semialdehyde + Nicotinamide adenine dinucleotide phosphate - reduced → 3-Hydroxypropanoate + Nicotinamide adenine dinucleotide phosphate  (cytoplasm)

36. Nucleoside-diphosphate kinase (ATP:GDP), EC 2.7.4.6
   ATP + GDP → ADP + GTP  (cytoplasm)

37. Nucleoside-diphosphate kinase (ATP:UDP), EC 2.7.4.6
   ATP + UDP → ADP + UTP  (cytoplasm)

38. Nucleoside triphosphate pyrophosphorylase (utp), EC 3.6.1.8, 3.6.1.9
   H2O + UTP → H+ + Diphosphate + UMP  (cytoplasm)

39. 5'-nucleotidase (CMP), EC 3.1.3.5, 3.1.3.91
   CMP + H2O → Cytidine + Phosphate  (cytoplasm)

40. Cytidine deaminase, EC 3.5.4.5
   Cytidine + H2O + H+ → Ammonium + Uridine  (cytoplasm)

41. Cytidine kinase (GTP), EC 2.7.1.48, 2.7.1.213
   Cytidine + GTP → CMP + GDP + H+  (cytoplasm)

42. 5'-nucleotidase (dAMP), EC 3.1.3.5, 3.1.3.89
   DAMP + H2O → Deoxyadenosine + Phosphate  (cytoplasm)

43. Purine-nucleoside phosphorylase (Deoxyadenosine), EC 2.4.2.1
   Deoxyadenosine + Phosphate → 2-Deoxy-D-ribose 1-phosphate + Adenine  (cytoplasm)

44. 3',5'-cyclic-nucleotide phosphodiesterase, EC 3.1.4.17, 3.1.4.53
   CAMP + H2O → AMP + H+  (cytoplasm)

45. Purine-nucleoside phosphorylase (Guanosine), EC 2.4.2.1, 2.4.2.15
   Guanosine + Phosphate → Guanine + Alpha-D-Ribose 1-phosphate  (cytoplasm)

46. Adenylate kinase, EC 2.7.4.3
   AMP + ATP → 2 ADP  (cytoplasm)

47. Adentylate kinase (ITP)
   AMP + ITP → ADP + IDP  (cytoplasm)

48. ADPribose diphosphatase, EC 3.6.1.13
   ADPribose + H2O → AMP + 2 H+ + Alpha-D-Ribose 5-phosphate  (cytoplasm)

49. Cytidylate kinase (CMP), EC 2.7.4.25, 2.7.4.14
   ATP + CMP → ADP + CDP  (cytoplasm)

50. Nucleoside-diphosphate kinase (ATP:CDP), EC 2.7.4.6
   ATP + CDP → ADP + CTP  (cytoplasm)

51. Ribonucleoside-diphosphate reductase (CDP) (glutaredoxin)
   CDP + Glutaredoxin (reduced) → DCDP + Glutaredoxin (oxidized) + H2O  (cytoplasm)

52. Nucleoside-diphosphate kinase (ATP:dCDP), EC 2.7.4.6
   ATP + DCDP → ADP + DCTP  (cytoplasm)

53. Pyruvate kinase(4), EC 2.7.1.40
   CDP + H+ + Phosphoenolpyruvate → CTP + Pyruvate  (cytoplasm)

54. CDP phosphohydrolase, EC 3.6.1.6, 3.6.1.5
   CDP + H2O → CMP + H+ + Phosphate  (cytoplasm)

55. Cytidylate kinase (dCMP), EC 2.7.4.13, 2.7.4.25, 2.7.4.14
   ATP + DCMP → ADP + DCDP  (cytoplasm)

56. 5'-nucleotidase (dCMP), EC 3.1.3.5, 3.1.3.89
   DCMP + H2O → Deoxycytidine + Phosphate  (cytoplasm)

57. Deoxycytidine deaminase, EC 3.5.4.5
   Deoxycytidine + H2O + H+ → Deoxyuridine + Ammonium  (cytoplasm)

58. Nucleoside triphosphate pyrophosphorylase (gtp), EC 3.6.1.-, 3.6.1.9, 3.6.1.8
   GTP + H2O → GMP + H+ + Diphosphate  (cytoplasm)

59. Guanylate kinase (GMP:ATP), EC 2.7.4.8
   ATP + GMP → ADP + GDP  (cytoplasm)

60. Nucleoside triphosphate pyrophosphorylase (itp), EC 3.6.1.-, 3.6.1.9, 3.6.1.8
   H2O + ITP → H+ + IMP + Diphosphate  (cytoplasm)

61. 5'-nucleotidase (IMP), EC 3.1.3.5, 3.1.3.99
   H2O + IMP → Inosine + Phosphate  (cytoplasm)

62. Purine-nucleoside phosphorylase (Inosine), EC 2.4.2.1, 2.4.2.15
   Inosine + Phosphate → Hypoxanthine + Alpha-D-Ribose 1-phosphate  (cytoplasm)

63. Pyruvate kinase(2), EC 2.7.1.40
   H+ + Phosphoenolpyruvate + UDP → Pyruvate + UTP  (cytoplasm)

64. Pyruvate kinase(3), EC 2.7.1.40
   GDP + H+ + Phosphoenolpyruvate → GTP + Pyruvate  (cytoplasm)

65. Guanylate cyclase, EC 4.6.1.1, 4.6.1.2
   GTP → 3',5'-Cyclic GMP + Diphosphate  (cytoplasm)
   Genes: GLP15_1878 or GLP15_4287 or GLP15_3145 or GLP15_3402 or GLP15_3400 or GLP15_1701 or GLP15_1815 or GLP15_5169 or GLP15_2 or GLP15_3812 or GLP15_4314 or GLP15_1653 or GLP15_1587 or GLP15_1604 or GLP15_3617 or GLP15_2502 or GLP15_2549 or GLP15_406 or GLP15_1572 or GLP15_1573 or GLP15_1631 or GLP15_2589 or GLP15_800 or GLP15_801 or GLP15_2115 or GLP15_1495 or GLP15_3674 or GLP15_3678 or GLP15_5238 or GLP15_966 or GLP15_2003 or GLP15_891 or GLP15_892 or GLP15_920 or GLP15_941 or GLP15_1243 or GLP15_2046 or GLP15_2094 or GLP15_2839 or GLP15_3449 or GLP15_3899 or GLP15_14 or GLP15_16 or GLP15_19 or GLP15_33 or GLP15_46 or GLP15_1198 or GLP15_228 or GLP15_233 or GLP15_4664 or GLP15_4684 or GLP15_2879 or GLP15_550 or GLP15_567 or GLP15_579 or GLP15_3799 or GLP15_1877 or GLP15_1087 or GLP15_3127 or GLP15_2273 or GLP15_1006 or GLP15_1036 or GLP15_4417 or GLP15_1778 or GLP15_4529 or GLP15_4916 or GLP15_290 or GLP15_819 or GLP15_850 or GLP15_875 or GLP15_1430 or GLP15_1448 or GLP15_2822 or GLP15_2823 or GLP15_4745 or GLP15_4749 or GLP15_3901 or GLP15_2414 or GLP15_2437 or GLP15_2344 or GLP15_625 or GLP15_632 or GLP15_658 or GLP15_681 or GLP15_741 or GLP15_4467 or GLP15_4622 or GLP15_4644 or GLP15_4648 or GLP15_4661 or GLP15_3727 or GLP15_262 or GLP15_1888 or GLP15_1898 or GLP15_1922 or GLP15_1963 or GLP15_1967 or GLP15_3618 or GLP15_2102 or GLP15_468 or GLP15_3041 or GLP15_3046 or GLP15_2464 or GLP15_2193 or GLP15_2216 or GLP15_2254 or GLP15_2261 or GLP15_3652 or GLP15_3653 or GLP15_1719 or GLP15_1740 or GLP15_1741 or GLP15_5085 or GLP15_4604 or GLP15_2616 or GLP15_2638 or GLP15_2640 or GLP15_2649 or GLP15_4471 or GLP15_1312 or GLP15_1350 or GLP15_60 or GLP15_1128 or GLP15_1451 or GLP15_1465 or GLP15_1466 or GLP15_2095 or GLP15_2262 or GLP15_2271 or GLP15_2294 or GLP15_2468 or GLP15_2477 or GLP15_2481 or GLP15_2590 or GLP15_2615 or GLP15_2693 or GLP15_2706 or GLP15_2738 or GLP15_2881 or GLP15_2939 or GLP15_3053 or GLP15_3077 or GLP15_3207 or GLP15_3501 or GLP15_3810 or GLP15_3963 or GLP15_3987 or GLP15_4087 or GLP15_4090 or GLP15_4240 or GLP15_4288 or GLP15_4468 or GLP15_4469 or GLP15_4512 or GLP15_4526 or GLP15_4550 or GLP15_4733 or GLP15_4806 or GLP15_4893 or GLP15_4999 or GLP15_5122

66. 3',5'-cyclic-nucleotide phosphodiesterase, EC 3.1.4.17, 3.1.4.35
   3',5'-Cyclic GMP + H2O → GMP + H+  (cytoplasm)
   Genes: GLP15_971

67. Nicotinate-nucleotide adenylyltransferase, EC 2.7.7.1, 2.7.7.18
   ATP + H+ + Nicotinate D-ribonucleotide → Deamino-NAD+ + Diphosphate  (cytoplasm)
   Genes: GLP15_2140 or GLP15_1143

68. 5'-nucleotidase (dTMP), EC 3.1.3.89, 3.1.3.5, 3.1.3.35
   DTMP + H2O → Phosphate + Thymidine  (cytoplasm)

69. Thymidine phosphorylase, EC 2.4.2.4, 2.4.2.2
   Phosphate + Thymidine → 2-Deoxy-D-ribose 1-phosphate + Thymine  (cytoplasm)

70. Nucleoside-diphosphate kinase (ATP:dTDP), EC 2.7.4.6
   ATP + DTDP → ADP + DTTP  (cytoplasm)

71. Nucleoside triphosphate pyrophosphorylase (dttp), EC 3.6.1.19, 3.6.1.9
   DTTP + H2O → DTMP + H+ + Diphosphate  (cytoplasm)
   Genes: GLP15_4299 or GLP15_313

72. DTMP kinase, EC 2.7.4.13, 2.7.4.9, 2.7.4.12
   ATP + DTMP → ADP + DTDP  (cytoplasm)

Genes: GLP15_432, GLP15_1878, GLP15_4287, GLP15_3145, GLP15_3402, GLP15_3400, GLP15_1701, GLP15_1815, GLP15_5169, GLP15_2, GLP15_3812, GLP15_4314, GLP15_1653, GLP15_1587, GLP15_1604, GLP15_3617, GLP15_2502, GLP15_2549, GLP15_406, GLP15_1572, GLP15_1573, GLP15_1631, GLP15_2589, GLP15_800, GLP15_801, GLP15_2115, GLP15_1495, GLP15_3674, GLP15_3678, GLP15_5238, GLP15_966, GLP15_2003, GLP15_891, GLP15_892, GLP15_920, GLP15_941, GLP15_1243, GLP15_2046, GLP15_2094, GLP15_2839, GLP15_3449, GLP15_3899, GLP15_14, GLP15_16, GLP15_19, GLP15_33, GLP15_46, GLP15_1198, GLP15_228, GLP15_233, GLP15_4664, GLP15_4684, GLP15_2879, GLP15_550, GLP15_567, GLP15_579, GLP15_3799, GLP15_1877, GLP15_1087, GLP15_3127, GLP15_2273, GLP15_1006, GLP15_1036, GLP15_4417, GLP15_1778, GLP15_4529, GLP15_4916, GLP15_290, GLP15_819, GLP15_850, GLP15_875, GLP15_1430, GLP15_1448, GLP15_2822, GLP15_2823, GLP15_4745, GLP15_4749, GLP15_3901, GLP15_2414, GLP15_2437, GLP15_2344, GLP15_625, GLP15_632, GLP15_658, GLP15_681, GLP15_741, GLP15_4467, GLP15_4622, GLP15_4644, GLP15_4648, GLP15_4661, GLP15_3727, GLP15_262, GLP15_1888, GLP15_1898, GLP15_1922, GLP15_1963, GLP15_1967, GLP15_3618, GLP15_2102, GLP15_468, GLP15_3041, GLP15_3046, GLP15_2464, GLP15_2193, GLP15_2216, GLP15_2254, GLP15_2261, GLP15_3652, GLP15_3653, GLP15_1719, GLP15_1740, GLP15_1741, GLP15_5085, GLP15_4604, GLP15_2616, GLP15_2638, GLP15_2640, GLP15_2649, GLP15_4471, GLP15_1312, GLP15_1350, GLP15_60, GLP15_1128, GLP15_1451, GLP15_1465, GLP15_1466, GLP15_2095, GLP15_2262, GLP15_2271, GLP15_2294, GLP15_2468, GLP15_2477, GLP15_2481, GLP15_2590, GLP15_2615, GLP15_2693, GLP15_2706, GLP15_2738, GLP15_2881, GLP15_2939, GLP15_3053, GLP15_3077, GLP15_3207, GLP15_3501, GLP15_3810, GLP15_3963, GLP15_3987, GLP15_4087, GLP15_4090, GLP15_4240, GLP15_4288, GLP15_4468, GLP15_4469, GLP15_4512, GLP15_4526, GLP15_4550, GLP15_4733, GLP15_4806, GLP15_4893, GLP15_4999, GLP15_5122, GLP15_4299, GLP15_313, GLP15_971, GLP15_858, GLP15_2140, GLP15_1143

Subsystem: Nucleotide Salvage Pathway